EMBL GEMs Clostridium lentocellum DSM 5427: Nucleotide Salvage Pathway
Organism: Clostridium lentocellum DSM 5427
85 reactions and 49 genes.
The model file names no subsystems; reactions are grouped by the subsystem or pathway that their identifiers have in BiGG, VMH, KEGG or MetaCyc, so a group may be only a fragment of its pathway.

- AMP + ATP <=> 2 ADP in the cytosol. Adenylate kinase (EC 2.7.4.3), encoded by WP_013658485.1.
- AMP + GTP <=> ADP + GDP in the cytosol. Adentylate kinase (GTP) (EC 2.7.4.4), encoded by WP_013658485.1.
- ADPribose + H2O => AMP + 2 H+ + Alpha-D-Ribose 5-phosphate in the cytosol. ADPribose diphosphatase (EC 3.6.1.13), encoded by WP_013655290.1 or WP_013656620.1 or WP_013658881.1.
- ATP + H+ + H2O => ITP + Ammonium in the cytosol. ATP amine hydrolysis (spontaneous) (EC 3.5.4.18), spontaneous (no gene).
- AMP + ITP <=> ADP + IDP in the cytosol. Adentylate kinase (ITP), encoded by WP_013658485.1.
- H2O + ITP => H+ + IDP + Phosphate in the cytosol. Nucleoside-triphosphatase (ITP) (EC 3.6.1.5), encoded by WP_013656800.1.
- H2O + ITP => H+ + IMP + Diphosphate in the cytosol. Nucleoside triphosphate pyrophosphorylase (itp) (EC 3.6.1.8), encoded by WP_013656136.1 or WP_013656144.1.
- Cytosine + H+ + H2O => Ammonium + Uracil in the cytosol. Cytosine deaminase (EC 3.5.4.1), encoded by WP_013656317.1.
- Deoxyuridine + Phosphate <=> 2-Deoxy-D-ribose 1-phosphate + Uracil in the cytosol. Deoxyuridine phosphorylase (EC 2.4.2.4), encoded by WP_013656455.1 or WP_013657279.1.
- Deoxyadenosine + Phosphate <=> 2-Deoxy-D-ribose 1-phosphate + Adenine in the cytosol. Purine-nucleoside phosphorylase (Deoxyadenosine) (EC 2.4.2.1), encoded by WP_013656455.1.
- Deoxyguanosine + Phosphate <=> 2-Deoxy-D-ribose 1-phosphate + Guanine in the cytosol. Purine-nucleoside phosphorylase (Deoxyguanosine) (EC 2.4.2.4), no gene assigned.
- Phosphate + Thymidine <=> 2-Deoxy-D-ribose 1-phosphate + Thymine in the cytosol. Thymidine phosphorylase (EC 2.4.2.4), encoded by WP_013657279.1.
- Guanine + H+ + H2O => Ammonium + Xanthine in the cytosol. Guanine deaminase (EC 3.5.4.3), encoded by WP_013659045.1.
- 5-Phospho-alpha-D-ribose 1-diphosphate + Xanthine => Diphosphate + Xanthosine 5'-phosphate in the cytosol. Xanthine phosphoribosyltransferase (EC 2.4.2.8), encoded by WP_013658188.1.
- H2O + Xanthosine 5'-phosphate => Phosphate + Xanthosine in the cytosol. 5'-nucleotidase (XMP) (EC 3.1.3.5), encoded by WP_013658211.1.
- Guanine + 5-Phospho-alpha-D-ribose 1-diphosphate => GMP + Diphosphate in the cytosol. Guanine phosphoribosyltransferase (EC 2.4.2.8), encoded by WP_013656920.1 or WP_013657544.1 or WP_013658350.1.
- ATP + GMP <=> ADP + GDP in the cytosol. Guanylate kinase (GMP:ATP) (EC 2.7.4.8), encoded by WP_013655074.1 or WP_013656790.1.
- GMP + H2O => Guanosine + Phosphate in the cytosol. 5'-nucleotidase (GMP) (EC 3.1.3.5), encoded by WP_013658211.1.
- Guanosine + Phosphate <=> Guanine + Alpha-D-Ribose 1-phosphate in the cytosol. Purine-nucleoside phosphorylase (Guanosine) (EC 2.4.2.15), no gene assigned.
- Adenosine + Phosphate <=> Adenine + Alpha-D-Ribose 1-phosphate in the cytosol. Purine-nucleoside phosphorylase (Adenosine) (EC 2.4.2.1), encoded by WP_013656455.1.
- Adenine + H+ + H2O => Hypoxanthine + Ammonium in the cytosol. Adenine deaminase (EC 3.5.4.2), encoded by WP_013656824.1.
- Hypoxanthine + 5-Phospho-alpha-D-ribose 1-diphosphate => IMP + Diphosphate in the cytosol. Hypoxanthine phosphoribosyltransferase (Hypoxanthine) (EC 2.4.2.8), encoded by WP_013656920.1 or WP_013658350.1.
- Inosine + Phosphate <=> Hypoxanthine + Alpha-D-Ribose 1-phosphate in the cytosol. Purine-nucleoside phosphorylase (Inosine) (EC 2.4.2.15), no gene assigned.
- Phosphate + Uridine <=> Alpha-D-Ribose 1-phosphate + Uracil in the cytosol. Pyrimidine-nucleoside phosphorylase (uracil) (EC 2.4.2.3), encoded by WP_013657279.1.
- 5-Phospho-alpha-D-ribose 1-diphosphate + Uracil => Diphosphate + UMP in the cytosol. Uracil phosphoribosyltransferase (EC 2.4.2.9), encoded by WP_013657282.1 or WP_013658643.1.
- H2O + UMP => Phosphate + Uridine in the cytosol. 5'-nucleotidase (UMP) (EC 3.1.3.5), encoded by WP_013658211.1.
- ATP + Uridine => ADP + H+ + UMP in the cytosol. Uridine kinase  ATPUridine (EC 2.7.1.48), encoded by WP_013656664.1 or WP_013657352.1.
- ATP + UMP <=> ADP + UDP in the cytosol. UMP kinase (EC 2.7.4.4), encoded by WP_013657266.1 or WP_013657424.1.
- GTP + Uridine => GDP + H+ + UMP in the cytosol. Uridine kinase (GTP:Uridine) (EC 2.7.1.48), encoded by WP_013656664.1 or WP_013657352.1.
- Adenine + 5-Phospho-alpha-D-ribose 1-diphosphate => AMP + Diphosphate in the cytosol. Adenine phosphoribosyltransferase (EC 2.4.2.8), encoded by WP_013657544.1.
- ATP + CMP <=> ADP + CDP in the cytosol. Cytidylate kinase (CMP) (EC 2.7.4.25), encoded by WP_013657266.1.
- ATP + CDP <=> ADP + CTP in the cytosol. Nucleoside-diphosphate kinase (ATP:CDP) (EC 2.7.4.6), encoded by WP_013655483.1.
- CTP + H2O => CDP + H+ + Phosphate in the cytosol. Nucleoside-triphosphatase (CTP) (EC 3.6.1.5), encoded by WP_013656800.1.
- CDP + Reduced thioredoxin => DCDP + H2O + Oxidized thioredoxin in the cytosol. Ribonucleoside-diphosphate reductase (CDP) (EC 1.17.4.1), encoded by WP_013655746.1 or (WP_013658103.1 and WP_013658104.1).
- ATP + DCMP <=> ADP + DCDP in the cytosol. Cytidylate kinase (dCMP) (EC 2.7.4.25), encoded by WP_013657266.1.
- ATP + DCDP <=> ADP + DCTP in the cytosol. Nucleoside-diphosphate kinase (ATP:dCDP) (EC 2.7.4.6), encoded by WP_013655483.1.
- DCTP + H2O => DCMP + H+ + Diphosphate in the cytosol. Nucleoside triphosphate pyrophosphorylase (dctp) (EC 3.6.1.65), encoded by WP_013656136.1.
- DCMP + H2O => Deoxycytidine + Phosphate in the cytosol. 5'-nucleotidase (dCMP) (EC 3.1.3.89), encoded by WP_013658211.1.
- Deoxycytidine + H+ + H2O => Deoxyuridine + Ammonium in the cytosol. Deoxycytidine deaminase (EC 3.5.4.5), encoded by WP_013657067.1.
- ATP + Deoxyuridine => ADP + DUMP + H+ in the cytosol. Deoxyuridine kinase (ATP:Deoxyuridine) (EC 2.7.1.21), encoded by WP_013656829.1.
- DUMP + H2O => Deoxyuridine + Phosphate in the cytosol. 5'-nucleotidase (dUMP) (EC 3.1.3.89), encoded by WP_013658211.1.
- DUMP + 5,10-Methylenetetrahydrofolate => 7,8-Dihydrofolate + DTMP in the cytosol. Thymidylate synthase (EC 2.1.1.45), encoded by WP_013655644.1.
- ATP + DTMP <=> ADP + DTDP in the cytosol. DTMP kinase (EC 2.7.4.9), encoded by WP_013658006.1.
- ATP + DTDP <=> ADP + DTTP in the cytosol. Nucleoside-diphosphate kinase (ATP:dTDP) (EC 2.7.4.6), encoded by WP_013655483.1.
- DTTP + H2O => DTMP + H+ + Diphosphate in the cytosol. Nucleoside triphosphate pyrophosphorylase (dttp) (EC 3.6.1.19), encoded by WP_013656136.1.
- DTMP + H2O => Phosphate + Thymidine in the cytosol. 5'-nucleotidase (dTMP) (EC 3.1.3.89), encoded by WP_013658211.1.
- ATP + Thymidine => ADP + DTMP + H+ in the cytosol. Thymidine kinase (ATP:thymidine) (EC 2.7.1.21), encoded by WP_013656829.1.
- ATP + DUMP <=> ADP + DUDP in the cytosol. Uridylate kinase (dUMP) (EC 2.7.4.9), encoded by WP_013657266.1 or WP_013657424.1 or WP_013658006.1.
- ATP + DUDP <=> ADP + DUTP in the cytosol. Nucleoside-diphosphate kinase (ATP:dUDP) (EC 2.7.4.6), encoded by WP_013655483.1.
- DUTP + H2O => DUMP + H+ + Diphosphate in the cytosol. DUTP diphosphatase (EC 3.6.1.23), encoded by WP_013657027.1.
- CTP + H2O => CMP + H+ + Diphosphate in the cytosol. Nucleoside triphosphate pyrophosphorylase (ctp) (EC 3.6.1.8), encoded by WP_013656136.1.
- CTP + Reduced thioredoxin => DCTP + H2O + Oxidized thioredoxin in the cytosol. Ribonucleoside triphosphate reductase  CTP (EC 1.17.4.2), encoded by WP_013656713.1 or WP_013657025.1.
- 2 GTP => 2 Diphosphate + Cyclic diguanosine monophosphate in the cytosol. Diguanylate cyclase, encoded by WP_013656064.1 or WP_013656401.1 or WP_013656647.1 or WP_013656954.1 or WP_013657643.1 or WP_013658115.1 or WP_013658589.1 or WP_013659073.1.
- GTP + H+ + H2O => Ammonium + XTP in the cytosol. GTP amine hydrolysis (spontaneous), spontaneous (no gene).
- H2O + XTP => H+ + Diphosphate + Xanthosine 5'-phosphate in the cytosol. Nucleoside triphosphate pyrophosphorylase (xtp) (EC 3.6.1.66), encoded by WP_013656144.1.
- H2O + 5-Phosphoguanylyl(3->5)guanosine => 2 GMP + H+ in the cytosol. Linear diguanylate phosphodiesterase, no gene assigned.
- ATP + GDP <=> ADP + GTP in the cytosol. Nucleoside-diphosphate kinase (ATP:GDP) (EC 2.7.4.6), encoded by WP_013655483.1.
- ATP + UDP <=> ADP + UTP in the cytosol. Nucleoside-diphosphate kinase (ATP:UDP) (EC 2.7.4.6), encoded by WP_013655483.1.
- H2O + UTP => H+ + Diphosphate + UMP in the cytosol. Nucleoside triphosphate pyrophosphorylase (utp) (EC 3.6.1.8), encoded by WP_013656136.1.
- Reduced thioredoxin + UTP => DUTP + H2O + Oxidized thioredoxin in the cytosol. Ribonucleoside triphosphate reductase  UTP (EC 1.17.4.2), encoded by WP_013656713.1 or WP_013657025.1.
- ATP + H+ + Nicotinate D-ribonucleotide <=> Deamino-NAD+ + Diphosphate in the cytosol. Nicotinate-nucleotide adenylyltransferase (EC 2.7.7.18), encoded by WP_013657120.1.
- CMP + H2O => Cytidine + Phosphate in the cytosol. 5'-nucleotidase (CMP) (EC 3.1.3.91), encoded by WP_013658211.1.
- Cytidine + H+ + H2O => Ammonium + Uridine in the cytosol. Cytidine deaminase (EC 3.5.4.5), encoded by WP_013657067.1.
- ATP + Cytidine => ADP + CMP + H+ in the cytosol. ATP:cytidine 5'-phosphotransferase (EC 2.7.1.48), encoded by WP_013656664.1.
- Cytidine + GTP => CMP + GDP + H+ in the cytosol. Cytidine kinase (GTP) (EC 2.7.1.48), encoded by WP_013656664.1 or WP_013657352.1.
- AMP + H2O => Adenosine + Phosphate in the cytosol. 5'-nucleotidase (AMP) (EC 3.1.3.5), encoded by WP_013658211.1.
- Adenosine + H+ + H2O => Inosine + Ammonium in the cytosol. Adenosine deaminase (EC 3.5.4.4), encoded by WP_013655390.1.
- Adenosine + ATP => ADP + AMP + H+ in the cytosol. Adenosine kinase (EC 2.7.1.74), encoded by WP_013656610.1 or WP_013658485.1.
- GTP + H2O => GDP + H+ + Phosphate in the cytosol. Nucleoside-triphosphatase (GTP) (EC 3.6.5.6), encoded by WP_013656800.1.
- GTP + H2O => GMP + H+ + Diphosphate in the cytosol. Nucleoside triphosphate pyrophosphorylase (gtp) (EC 3.6.1.8), encoded by WP_013656136.1.
- ATP + H2O => AMP + H+ + Diphosphate in the cytosol. Nucleoside triphosphate pyrophosphorylase (atp) (EC 3.6.1.8), encoded by WP_013656136.1.
- ADP + Reduced thioredoxin => DADP + H2O + Oxidized thioredoxin in the cytosol. Ribonucleoside-diphosphate reductase (ADP) (EC 1.17.4.1), encoded by WP_013655746.1 or (WP_013658103.1 and WP_013658104.1).
- ATP + DAMP <=> ADP + DADP in the cytosol. Deoxyadenylate kinase (EC 2.7.4.3), encoded by WP_013658485.1 or WP_083801335.1.
- ATP + DADP <=> ADP + DATP in the cytosol. Nucleoside-diphosphate kinase (ATP:dADP) (EC 2.7.4.6), encoded by WP_013655483.1.
- DATP + H2O => DAMP + H+ + Diphosphate in the cytosol. Nucleoside triphosphate pyrophosphorylase (datp) (EC 3.6.1.19), encoded by WP_013656136.1.
- DAMP + H2O => Deoxyadenosine + Phosphate in the cytosol. 5'-nucleotidase (dAMP) (EC 3.1.3.89), encoded by WP_013658211.1.
- GDP + Reduced thioredoxin => DGDP + H2O + Oxidized thioredoxin in the cytosol. Ribonucleoside-diphosphate reductase (GDP) (EC 1.17.4.1), encoded by WP_013655746.1 or (WP_013658103.1 and WP_013658104.1).
- ATP + DGMP <=> ADP + DGDP in the cytosol. Deoxyguanylate kinase (dGMP:ATP) (EC 2.7.4.8), encoded by WP_013655074.1 or WP_013656790.1.
- ATP + DGDP <=> ADP + DGTP in the cytosol. Nucleoside-diphosphate kinase (ATP:dGDP) (EC 2.7.4.6), encoded by WP_013655483.1.
- DGTP + H2O => DGMP + H+ + Diphosphate in the cytosol. Nucleoside triphosphate pyrophosphorylase (dgtp) (EC 3.6.1.19), encoded by WP_013656136.1.
- DGMP + H2O => Deoxyguanosine + Phosphate in the cytosol. 5'-nucleotidase (dGMP) (EC 3.1.3.89), encoded by WP_013658211.1.
- DGTP + H2O => Deoxyguanosine + Inorganic triphosphate in the cytosol. Nucleoside triphosphate tripolyhydrolase (EC 3.1.5.1), encoded by WP_041712981.1.
- Reduced thioredoxin + UDP => DUDP + H2O + Oxidized thioredoxin in the cytosol. Ribonucleoside-diphosphate reductase (UDP) (EC 1.17.4.1), encoded by WP_013655746.1 or (WP_013658103.1 and WP_013658104.1).
- ATP + Reduced thioredoxin => DATP + H2O + Oxidized thioredoxin in the cytosol. Ribonucleoside triphosphate reductase  ATP (EC 1.17.4.2), encoded by WP_013656713.1 or WP_013657025.1.
- GTP + Reduced thioredoxin => DGTP + H2O + Oxidized thioredoxin in the cytosol. Ribonucleoside triphosphate reductase  GTP (EC 1.17.4.2), encoded by WP_013656713.1 or WP_013657025.1.

Genes: WP_013655390.1, WP_013656824.1, WP_013658485.1, WP_013656610.1, WP_013655290.1, WP_013656620.1, WP_013658881.1, WP_013657544.1, WP_013656317.1, WP_013657067.1, WP_013656664.1, WP_013657352.1, WP_013657266.1, WP_083801335.1, WP_013655074.1, WP_013656790.1, WP_013656064.1, WP_013656401.1, WP_013656647.1, WP_013656954.1, WP_013657643.1, WP_013658115.1, WP_013658589.1, WP_013659073.1, WP_013658006.1, WP_013656829.1, WP_013656455.1, WP_013657279.1, WP_013657027.1, WP_013659045.1, WP_013656920.1, WP_013658350.1, WP_013655483.1, WP_013657120.1, WP_013658211.1, WP_013656800.1, WP_013656136.1, WP_013656144.1, WP_041712981.1, WP_013655746.1, WP_013658103.1, WP_013658104.1, WP_013656713.1, WP_013657025.1, WP_013655644.1, WP_013657424.1, WP_013657282.1, WP_013658643.1, WP_013658188.1